Pathway: Methane metabolism - Pseudomonas sp. JY-Q
KEGG pathway psjy00680
Organism: Pseudomonas sp. JY-Q (Prokaryotes > Bacteria > other Gammaproteobacteria > Pseudomonas)
Projected from a reference pathway through KEGG orthologs, so not all of it need apply to this organism.
Class: Metabolism > Energy metabolism

Methane is metabolized principally by methanotrophs and methanogens in the global carbon cycle. Methanotrophs consume methane as the only source of carbon, while methanogens produce methane as a metabolic byproduct. Methylotrophs, which are microorganisms that can obtain energy for growth by oxidizing one-carbon compounds, such as methanol and methane, are situated between methanotrophs and methanogens. Methanogens can obtain energy for growth by converting a limited number of substrates to methane under anaerobic conditions. Three types of methanogenic pathways are known: CO2 to methane, methanol to methane, and acetate to methane. Methanogens use 2-mercaptoethanesulfonate (CoM; coenzyme M) as the terminal methyl carrier in methanogenesis and have four enzymes for CoM biosynthesis. Coenzyme B-Coenzyme M heterodisulfide reductase (Hdr), requiring for the final reaction steps of methanogenic pathway, is divided into two types: cytoplasmic HdrABC in most methanogens and membrane-bound HdrED in Methanosarcina species. In methanotrophs and methyltrophs methane is oxidized to form formaldehyde, which is at the diverging point for further oxidation to CO2 for energy source and assimilation for biosynthesis. There are three pathways that convert formaldehyde to C2 or C3 compounds: serine pathway, ribulose monophosphate pathway, and xylulose monophosphate pathway. The first two pathways are found in prokaryotes and the third is found in yeast. As a special case of methylotrophs, various amines can be used as carbon sources in trimethylamine metabolism.

Formaldehyde assimilation, serine pathway (module M00346, partly present)
1) Glycine => L-Serine. 5,10-Methylenetetrahydrofolate + Glycine + H2O <=> Tetrahydrofolate + L-Serine (R00945, EC 2.1.2.1). Catalysed by glycine hydroxymethyltransferase: glyA (AA098_24090), glyA (AA098_25980).
2) L-Serine => Hydroxypyruvate. Reaction R00588. No gene is listed for this step.
3) Hydroxypyruvate => D-Glycerate. D-Glycerate + NAD+ <=> Hydroxypyruvate + NADH + H+ (R01388, EC 1.1.1.29). Catalysed by glycerate dehydrogenase: AA098_23625, AA098_14935.
4) D-Glycerate => 2-Phospho-D-glycerate. Reaction R08572. No gene is listed for this step.
5) 2-Phospho-D-glycerate <=> Phosphoenolpyruvate. 2-Phospho-D-glycerate <=> Phosphoenolpyruvate + H2O (R00658, EC 4.2.1.11). Catalysed by enolase 1/2/3: eno (AA098_06375).
6) Phosphoenolpyruvate => Oxaloacetate. Orthophosphate + Oxaloacetate <=> H2O + Phosphoenolpyruvate + CO2 (R00345, EC 4.1.1.31). Catalysed by phosphoenolpyruvate carboxylase: AA098_06120.
7) Oxaloacetate => (S)-Malate. (S)-Malate + NAD+ <=> Oxaloacetate + NADH + H+ (R00342, EC 1.1.1.37). Catalysed by malate dehydrogenase: AA098_24115.
8) (S)-Malate => L-Malyl-CoA. Reaction R01256. No gene is listed for this step.
9) L-Malyl-CoA => Glyoxylate. Reaction R00473. No gene is listed for this step.
10) Glyoxylate => Glycine. Reaction R00588. No gene is listed for this step.

Formaldehyde assimilation, xylulose monophosphate pathway (module M00344, partly present)
1) Formaldehyde => Glycerone. Reaction R01440. No gene is listed for this step.
2) Glycerone => Glycerone phosphate. Reaction R01011. No gene is listed for this step.
3) Glycerone phosphate <=> D-Fructose 1,6-bisphosphate. D-Fructose 1,6-bisphosphate <=> Glycerone phosphate + D-Glyceraldehyde 3-phosphate (R01068, EC 4.1.2.13). Catalysed by fructose-bisphosphate aldolase, class II: AA098_02195.
4) D-Fructose 1,6-bisphosphate => D-Fructose 6-phosphate. D-Fructose 1,6-bisphosphate + H2O <=> D-Fructose 6-phosphate + Orthophosphate (R00762, EC 3.1.3.11). Catalysed by fructose-1,6-bisphosphatase I: AA098_01765.

Further reactions
- (2R)-3-Sulfolactate => 3-Sulfopyruvate. (2R)-3-Sulfolactate + NAD+ <=> 3-Sulfopyruvate + NADH + H+ (R07136, EC 1.1.1.37). Catalysed by malate dehydrogenase: AA098_24115.
- L-Serine => 5,10-Methylenetetrahydromethanopterin. L-Serine + 5,6,7,8-Tetrahydromethanopterin <=> 5,10-Methylenetetrahydromethanopterin + Glycine + H2O (R09099, EC 2.1.2.1). Catalysed by glycine hydroxymethyltransferase: glyA.
- Formate => CO2. Formate + NAD+ <=> H+ + CO2 + NADH (R00519, EC 1.17.1.9). Catalysed by formate dehydrogenase major subunit: AA098_24985, AA098_09405; formate dehydrogenase iron-sulfur subunit: AA098_24980, AA098_09400; formate dehydrogenase subunit delta: AA098_09410; formate dehydrogenase subunit gamma: AA098_24975, AA098_09395.
- Methylamine => Formaldehyde. Methylamine + H2O + 2 Amicyanin <=> Formaldehyde + Ammonia + 2 Reduced amicyanin + 2 H+ (R00606, EC 1.4.9.1). Catalysed by quinohemoprotein amine dehydrogenase: AA098_12455.
- Formaldehyde => Formate. Formaldehyde + NAD+ + H2O <=> Formate + NADH + H+ (R00604, EC 1.2.1.46). Catalysed by glutathione-independent formaldehyde dehydrogenase: AA098_25950.
- S-(Hydroxymethyl)glutathione => S-Formylglutathione. S-(Hydroxymethyl)glutathione + NAD+ <=> S-Formylglutathione + NADH + H+ (R06983, EC 1.1.1.284). Catalysed by S-(hydroxymethyl)glutathione dehydrogenase / alcohol dehydrogenase: AA098_06395.
- S-Formylglutathione => Formate. S-Formylglutathione + H2O <=> Formate + Glutathione (R00527, EC 3.1.2.12). Catalysed by S-formylglutathione hydrolase: AA098_06400.
- Methylamine => N-Methyl-L-glutamate. Methylamine + L-Glutamate <=> Ammonia + N-Methyl-L-glutamate (R01586, EC 2.1.1.21). Catalysed by methylamine---glutamate N-methyltransferase subunit A: AA098_17860; methylamine---glutamate N-methyltransferase subunit B: AA098_17855; methylamine---glutamate N-methyltransferase subunit C: AA098_17850.

Compounds on the reference map, across all species
CO2; Pyruvate; Acetyl-CoA; Acetate; Oxaloacetate; Glycine; Glyoxylate; Formate; L-Serine; Formaldehyde; Phosphoenolpyruvate; L-Tyrosine; D-Fructose 6-phosphate; Tetrahydrofolate; Glycerone phosphate; D-Glyceraldehyde 3-phosphate; Methanol; 5,10-Methylenetetrahydrofolate; (S)-Malate; Hydroxypyruvate; Glycerone; 3-Phospho-D-glycerate; D-Ribulose 5-phosphate; Methylamine; Acetyl phosphate; D-Xylulose 5-phosphate; CO; D-Glycerate; 2-Oxoadipate; D-Fructose 1,6-bisphosphate; Tyramine; Dimethylamine; Trimethylamine; Sulfoacetaldehyde; 2-Phospho-D-glycerate; Methanofuran; Coenzyme F420; Formylmethanofuran; O-Phospho-L-serine; S-Formylglutathione; N-Methyl-L-glutamate; Reduced coenzyme F420; Trimethylamine N-oxide; 5,6,7,8-Tetrahydromethanopterin; 5-Formyl-5,6,7,8-tetrahydromethanopterin; Methane; 3-Phosphonooxypyruvate; Coenzyme M; 2-(Methylthio)ethanesulfonate; 5,10-Methenyltetrahydromethanopterin; L-Malyl-CoA; 5,10-Methylenetetrahydromethanopterin; 5-Methyl-5,6,7,8-tetrahydromethanopterin; Coenzyme B; 5-Amino-6-(1-D-ribitylamino)uracil; Coenzyme M 7-mercaptoheptanoylthreonine-phosphate heterodisulfide; 3-Sulfopyruvate; D-arabino-Hex-3-ulose 6-phosphate; (2R)-O-Phospho-3-sulfolactate; (2R)-3-Sulfolactate; S-(Hydroxymethyl)glutathione; (R)-(Homo)2-citrate; 2-Oxopimelate; 2-Oxosuberate; 7-Oxoheptanoic acid; 7-Mercaptoheptanoic acid; 7-Mercaptoheptanoylthreonine; (-)-threo-Iso(homo)2-citrate; (R)-(Homo)3-citrate; (-)-threo-Iso(homo)3-citrate; 5-Methyl-H4SPT; Tetrahydrosarcinapterin; Coenzyme F420-3; Coenzyme F420-1; Coenzyme F420-0; 7,8-Didemethyl-8-hydroxy-5-deazariboflavin; (2S)-Lactyl-2-diphospho-5'-guanosine; (2S)-2-Phospholactate; cis-(Homo)2-aconitate; cis-(Homo)3-aconitate; gamma-Glutamyltyramine; (5-Formylfuran-3-yl)methyl phosphate; [5-(Aminomethyl)furan-3-yl]methyl phosphate; [5-(Aminomethyl)furan-3-yl]methyl diphosphate; (4-{4-[2-(gamma-L-Glutamylamino)ethyl]phenoxymethyl}furan-2-yl)methanamine; 5-Amino-5-(4-hydroxybenzyl)-6-(D-ribitylimino)-5,6-dihydrouracil; Dehydro coenzyme F420-0; Enolpyruvoyl-2-diphospho-5'-guanosine

Modules complete in this genome
- Serine biosynthesis, glycerate-3P => serine (M00020)

Related pathways
- Glycolysis / Gluconeogenesis; Pentose phosphate pathway; Glycine, serine and threonine metabolism; Lysine biosynthesis; Glyoxylate and dicarboxylate metabolism; Other carbon fixation pathways; Riboflavin metabolism; Folate biosynthesis; Nitrogen metabolism; Sulfur metabolism
